One subsystem of nls_ecoli_cf_ColiPruned (nlarusstone/cf_fba), a genome-scale metabolic model of an organism or community that the file does not name: 10 reactions.
The model file names no subsystems; reactions are grouped by the subsystem or pathway that their identifiers have in BiGG, VMH, KEGG or MetaCyc, so a group may be only a fragment of its pathway.

1. Glycerol-3-phosphate acyltransferase (C16:0), EC 2.3.1.15
   Glycerol 3 phosphate + Palmitoyl ACP n C160ACP → 1 hexadecanoyl sn glycerol 3 phosphate + acyl carrier protein  (internal_Species)

2. 1-hexadecanoyl-sn-glycerol 3-phosphate O-acyltransferase (n-C16:0), EC 2.3.1.51
   1 hexadecanoyl sn glycerol 3 phosphate + Palmitoyl ACP n C160ACP → acyl carrier protein + 1 2 dihexadecanoyl sn glycerol 3 phosphate  (internal_Species)

3. CDP-diacylglycerol synthetase (n-C16:0), EC 2.7.7.41
   CTP + H + 1 2 dihexadecanoyl sn glycerol 3 phosphate → CDP 1 2 dihexadecanoylglycerol + Diphosphate  (internal_Species)

4. Phosphatidylserine syntase (n-C16:0), EC 2.7.8.8
   CDP 1 2 dihexadecanoylglycerol + L Serine → CMP + H + phosphatidylserine dihexadecanoyl n C160  (internal_Species)

5. Phosphatidylserine decarboxylase (n-C16:0), EC 4.1.1.65
   H + phosphatidylserine dihexadecanoyl n C160 → CO2 + phosphatidylethanolamine dihexadecanoyl n C160  (internal_Species)

6. Glycerol-3-phosphate acyltransferase (C16:1), EC 2.3.1.15
   Glycerol 3 phosphate + cis hexadec 9 enoyl acyl carrier protein n C161 → 1 hexadec 9 enoyl sn glycerol 3 phosphate + acyl carrier protein  (internal_Species)

7. 1-hexadec-7-enoyl-sn-glycerol 3-phosphate O-acyltransferase (n-C16:1), EC 2.3.1.51
   1 hexadec 9 enoyl sn glycerol 3 phosphate + cis hexadec 9 enoyl acyl carrier protein n C161 → acyl carrier protein + 1 2 dihexadec 9 enoyl sn glycerol 3 phosphate  (internal_Species)

8. CDP-diacylglycerol synthetase (n-C16:1), EC 2.7.7.41
   CTP + H + 1 2 dihexadec 9 enoyl sn glycerol 3 phosphate → CDP 1 2 dihexadec 9 enoylglycerol + Diphosphate  (internal_Species)

9. Phosphatidylserine syntase (n-C16:1), EC 2.7.8.8
   CDP 1 2 dihexadec 9 enoylglycerol + L Serine → CMP + H + phosphatidylserine dihexadec 9 enoyl n C161  (internal_Species)

10. Phosphatidylserine decarboxylase (n-C16:1), EC 4.1.1.65
   H + phosphatidylserine dihexadec 9 enoyl n C161 → CO2 + phosphatidylethanolamine dihexadec 9enoyl n C161  (internal_Species)

Subsystem: Glycerophospholipid metabolism